One subsystem of Gut microbiome atlas model msp_0802, a genome-scale metabolic model of Bacteroidales bacterium H3 (metagenomic species pangenome msp_0802): 4 reactions.
The model file names no subsystems; reactions are grouped by the subsystem or pathway that their identifiers have in BiGG, VMH, KEGG or MetaCyc, so a group may be only a fragment of its pathway.

1. rxn06663, EC 1.1.1.101
   NADPH + H+ + O-Alkylglycerone phosphate → NADP + 1-Alkyl-sn-glycero-3-phosphate  (cytosol)

2. Acetyl-CoA:1-alkyl-sn-glycero-3-phosphate 2-O-acetyltransferase, EC 2.3.1.51
   Acyl-CoA + 1-Alkyl-sn-glycero-3-phosphate → CoA + 2-Acyl-1-alkyl-sn-glycero-3-phosphate  (cytosol)

3. Plasmenylethanolamine 2-acylhydrolase, EC 3.1.1.4
   H2O + Plasmenylethanolamine → Carboxylic acid + H+ + 1-Alkenylglycerophosphoethanolamine  (cytosol)

4. Plasmanylcholine 2-acylhydrolase, EC 3.1.1.4
   H2O + 1-Radyl-2-acyl-sn-glycero-3-phosphocholine → Carboxylic acid + H+ + 1-Alkyl-sn-glycero-3-phosphocholine  (cytosol)

Subsystem: Ether lipid metabolism